One subsystem of 328812.163 (emmamglass/ProbioticsAndWomensHealth), a genome-scale metabolic model of Parabacteroides goldsteinii: 13 reactions and 43 genes.
The model file names no subsystems; reactions are grouped by the subsystem or pathway that their identifiers have in BiGG, VMH, KEGG or MetaCyc, so a group may be only a fragment of its pathway.
The model names genes by KEGG entries, such as vbl:L21SP4_00780. These are probably homologs, not this organism's own genes.

- Maltose + H2O ⇌ 2 ALPHA-D-GLUCOSE in the cytosol. maltose glucohydrolase (EC 3.2.1.20), encoded by vbl:L21SP4_00780 or bis:DXK01_004960 or kphy:AOZ06_18485 or gwc:GWCH70_0704 or arb:A9P82_00655 or pbas:SMSP2_01679 or pgo:FSB84_14530 or bfb:VU15_05805 or sbx:CA265_01580 or mas:Mahau_2677 or pdi:BDI_0535.
- H2O + Sucrose ⇌ FRUCTOSE + ALPHA-D-GLUCOSE in the cytosol. R06088 (EC 3.2.1.20, 3.2.1.26, 3.2.1.48), encoded by vbl:L21SP4_00780 or kpj:N559_3834 or bis:DXK01_004960 or kphy:AOZ06_18485 or gwc:GWCH70_0704 or llj:LG36_0645 or arb:A9P82_00655 or pbas:SMSP2_01679 or pgo:FSB84_14530 or bfb:VU15_05805 or sbx:CA265_01580 or mas:Mahau_2677 or pdi:BDI_0535.
- beta-D-Glucose 1-phosphate + ALPHA-D-GLUCOSE → TRHL + Phosphate in the cytosol. Alpha,Alpha-Trehalose:Orthophosphate Beta-D-Glucosyltransferase (EC 2.4.1.64), encoded by lae:LBAT_0965.
- ATP + FRUCTOSE ⇌ ADP + H+ + 6-O-phosphonato-beta-D-fructofuranose in the cytosol. Hexokinase (EC 2.7.1.1, 2.7.1.4), encoded by bme:BMEI1779 or parc:CI960_11660 or pdi:BDI_2901 or pdi:BDI_1250 or pdi:BDI_3374.
- UDP-glucose + 6-O-phosphonato-beta-D-fructofuranose ⇌ UDP + 6-Phosphosucrose in the cytosol. Udp-Glucose:D-Fructose-6-Phosphate 2-Alpha-D-Glucosyltransferase (EC 2.4.1.14), encoded by ock:EXM22_16825.
- 6-Phosphosucrose + H2O ⇌ D-glucose-6-phosphate + D-Fructose in the cytosol. Beta-Fructofuranosidase (EC 3.2.1.26), encoded by kpj:N559_3834 or llj:LG36_0645.
- H2O + 6-Phosphosucrose → Phosphate + Sucrose in the cytosol. Sucrose-Phosphatase (EC 3.1.3.24), encoded by taj:C1A40_11725.
- D-Glucoside + H2O ⇌ D-Glucose + ROH in the cytosol. D-Glucoside glucohydrolase (EC 3.2.1.21), encoded by sde:Sde_2497 or now:GBF35_11770 or pary:A4V02_09075 or fgl:EM308_14110 or bfb:VU15_17150 or bxy:BXY_21750 or bhl:Bache_1480 or salh:HMF8227_00894 or pdi:BDI_3104 or fnk:E1750_16920 or btho:Btheta7330_04370.
- CELB + H2O ⇌ 2 beta-D-Glucose in the cytosol. Cellobiose Glucohydrolase (EC 3.2.1.21), encoded by sde:Sde_2497 or now:GBF35_11770 or pary:A4V02_09075 or fgl:EM308_14110 or bfb:VU15_17150 or bxy:BXY_21750 or bhl:Bache_1480 or salh:HMF8227_00894 or pdi:BDI_3104 or fnk:E1750_16920 or btho:Btheta7330_04370.
- beta-D-Glucose 1-phosphate ⇌ beta-D-Glucose 6-phosphate in the cytosol. beta-D-Glucose 1-phosphate 1,6-phosphomutase (EC 5.4.2.6), encoded by osp:Odosp_1467 or dys:G7050_16085.
- Amylose + Glucose-1-phosphate ⇌ Phosphate + Starch in the cytosol. 1,4-alpha-D-Glucan:orthophosphate alpha-D-glucosyltransferase (EC 2.4.1.1), encoded by parc:CI960_03120 or dys:G7050_14985 or bth:BT_4689 or parc:CI960_15645.
- UDPglucuronate ⇌ UDPgalacturonate in the cytosol. UDP glucuronic epimerase (EC 5.1.3.6), encoded by deo:CAY53_10930 or gwc:GWCH70_2617.
- H+ + UDPglucuronate → UDP-xylose + CO2 in the cytosol. Udp-Glucuronate Decarboxylase (EC 4.1.1.35), encoded by taj:C1A40_10315 or bfs:BF9343_1479 or pit:PIN17_A0152.

Genes: vbl:L21SP4_00780, bis:DXK01_004960, kphy:AOZ06_18485, gwc:GWCH70_0704, arb:A9P82_00655, pbas:SMSP2_01679, pgo:FSB84_14530, bfb:VU15_05805, sbx:CA265_01580, mas:Mahau_2677, pdi:BDI_0535, kpj:N559_3834, llj:LG36_0645, sde:Sde_2497, now:GBF35_11770, pary:A4V02_09075, fgl:EM308_14110, bfb:VU15_17150, bxy:BXY_21750, bhl:Bache_1480, salh:HMF8227_00894, pdi:BDI_3104, fnk:E1750_16920, btho:Btheta7330_04370, bme:BMEI1779, parc:CI960_11660, pdi:BDI_2901, pdi:BDI_1250, pdi:BDI_3374, osp:Odosp_1467, dys:G7050_16085, ock:EXM22_16825, taj:C1A40_11725, parc:CI960_03120, dys:G7050_14985, bth:BT_4689, parc:CI960_15645, lae:LBAT_0965, deo:CAY53_10930, gwc:GWCH70_2617, taj:C1A40_10315, bfs:BF9343_1479, pit:PIN17_A0152

Subsystem: Starch and sucrose metabolism